GCA_009680455.1 (dienerlab/2026_strain_course): guanosine deoxyribonucleotides de novo biosynthesis I
Organism: an organism or community that the file does not name
12 reactions and 1 gene.

reaction | equation | compartment | EC | gene rule | PMID
rxn00107_c0: ATP:2'-deoxy-5-hydroxymethylcytidine-5'-diphosphate phosphotransferase | ATP + 2'-Deoxy-5-hydroxymethylcytidine-5'-diphosphate <=> ADP + 2'-Deoxy-5-hydroxymethylcytidine-5'-triphosphate | cytosol | 2.7.4.6 | WKRD01000001_1_98 | -
rxn00117_c0: ATP:UDP phosphotransferase | ATP + UDP <=> ADP + UTP | cytosol | 2.7.4.6 | WKRD01000001_1_98 | -
rxn00237_c0: ATP:GDP phosphotransferase | ATP + GDP <=> ADP + GTP | cytosol | 2.7.4.6 | WKRD01000001_1_98 | -
rxn00238_c0: ATP:nucleoside-diphosphate phosphotransferase | ATP + NDP <=> ADP + NTP | cytosol | 2.7.4.6 | WKRD01000001_1_98 | -
rxn00409_c0: ATP:CDP phosphotransferase | ATP + CDP <=> ADP + CTP | cytosol | 2.7.4.6 | WKRD01000001_1_98 | -
rxn00515_c0: ATP:IDP phosphotransferase | ATP + IDP <=> ADP + ITP | cytosol | 2.7.4.6 | WKRD01000001_1_98 | -
rxn00839_c0: ATP:dADP phosphotransferase | ATP + dADP <=> ADP + dATP | cytosol | 2.7.4.6 | WKRD01000001_1_98 | -
rxn01353_c0: ATP:dGDP phosphotransferase | ATP + dGDP <=> ADP + dGTP | cytosol | 2.7.4.6 | WKRD01000001_1_98 | -
rxn01512_c0: ATP:dTDP phosphotransferase | ATP + dTDP <=> ADP + TTP | cytosol | 2.7.4.6 | WKRD01000001_1_98 | -
rxn01673_c0: ATP:dCDP phosphotransferase | ATP + dCDP <=> ADP + dCTP | cytosol | 2.7.4.6 | WKRD01000001_1_98 | -
rxn01678_c0: ATP:dUDP phosphotransferase | ATP + dUDP <=> ADP + dUTP | cytosol | 2.7.4.6 | WKRD01000001_1_98 | -
rxn02517_c0: ATP:dIDP phosphotransferase | ATP + dIDP <=> ADP + dITP | cytosol | 2.7.4.6 | WKRD01000001_1_98 | -